Tyrosine metabolism in Klebsiella pneumoniae KCTC 2242
Subsystem of Path2Models BMID000000142801, a genome-scale metabolic model of Klebsiella pneumoniae KCTC 2242. It holds 20 reactions and 21 genes.
The model assigns no subsystems; reactions are grouped by the KEGG pathway of their KEGG reaction, so a group may be only a fragment of its pathway. Arrows are two-way because the pipeline did not curate directions.

reaction | equation | compartment | EC | gene rule | PMID
MNXR4910_i: Succinate-semialdehyde:NADP+ oxidoreductase | 2 H(+) + succinate(2-) + NADPH <=> 4-oxobutanoate + H2O + NADP(+) | intracellular | 1.2.1.16, 1.2.1.79 | KPN2242_01995 or KPN2242_03700 or KPN2242_08120 | -
MNXR59642_i: 5-carboxymethyl-2-hydroxymuconic-semialdehyde:NADP+ oxidoreductase | H(+) + H(+) + (3E)-5-oxopent-3-ene-1,2,5-tricarboxylate + NADPH <=> 5-Carboxymethyl-2-hydroxymuconic semialdehyde + H2O + NADP(+) | intracellular | 1.1.1.312, 1.2.1.45 | KPN2242_02070 | -
MNXR56777_i: 3,4-Dihydroxyphenylacetate:oxygen 2,3-oxidoreductase (decyclizing) | H(+) + 5-Carboxymethyl-2-hydroxymuconic semialdehyde <=> dioxygen + (3,4-dihydroxyphenyl)acetate | intracellular | 1.13.11.15 | KPN2242_02065 | -
MNXR10295_i: 4-hydroxyphenylacetate,NADH:oxygen oxidoreductase (3-hydroxylating) | H2O + (3,4-dihydroxyphenyl)acetate + NAD(+) <=> H(+) + NADH(2-) + dioxygen + 4-hydroxyphenylacetate | intracellular | 1.14.14.9 | KPN2242_02030 or KPN2242_02035 | -
MNXR4909_i: Succinate-semialdehyde:NAD+ oxidoreductase | 2 H(+) + NADH(2-) + succinate(2-) <=> 4-oxobutanoate + H2O + NAD(+) | intracellular | 1.2.1.16, 1.2.1.24 | KPN2242_01995 or KPN2242_03700 or KPN2242_08120 | -
MNXR111_i: 3,4-dihydroxyphenylethyleneglycol:NAD+ oxidoreductase | 3,4-dihydroxyphenylethyleneglycol + NAD(+) <=> H(+) + NADH(2-) + 3,4-dihydroxymandelaldehyde | intracellular | 1.1.1.1 | KPN2242_12185 or KPN2242_12690 or KPN2242_14015 | -
MNXR15304_i: 3-Hydroxyphenylacetate,NADH:oxygen oxidoreductase (3-hydroxylating) | H2O + (3,4-dihydroxyphenyl)acetate + NAD(+) <=> H(+) + NADH(2-) + 3-hydroxyphenylacetate + dioxygen | intracellular | 1.14.14.9 | KPN2242_02030 or KPN2242_02035 | -
MNXR56603_i: 5-carboxymethyl-2-hydroxymuconic-semialdehyde:NAD+ oxidoreductase | 2 H(+) + NADH(2-) + (3E)-5-oxopent-3-ene-1,2,5-tricarboxylate <=> 5-Carboxymethyl-2-hydroxymuconic semialdehyde + H2O + NAD(+) | intracellular | 1.1.1.312, 1.2.1.45, 1.2.1.60 | KPN2242_02070 | -
MNXR15629_i: 4-Hydroxyphenylethanol:NAD+ oxidoreductase | H(+) + NADH(2-) + (4-hydroxyphenyl)acetaldehyde <=> 2-(4-hydroxyphenyl)ethanol + NAD(+) | intracellular | 1.1.1.1, 1.1.1.90 | KPN2242_12655 | -
MNXR5174_i: Tyramine:oxygen oxidoreductase(deaminating)(flavin-containing) | H2O + dioxygen + tyramine <=> NH4(+) + hydrogen peroxide + (4-hydroxyphenyl)acetaldehyde | intracellular | 1.4.3.21, 1.4.3.22, 1.4.3.4, 1.4.3.6, 1.4.9.2 | KPN2242_10115 | -
MNXR222_i: 4-(2-Aminoethyl)-1,2-benzenediol:oxygen oxidoreductase(deaminating)(flavin-containing) | H2O + dopamine + dioxygen <=> 3,4-dihydroxyphenylacetaldehyde + NH4(+) + hydrogen peroxide | intracellular | 1.4.3.21, 1.4.3.4, 1.4.3.6, 1.4.9.2 | KPN2242_10115 | -
MNXR14134_i: L-Tyrosine:oxygen oxidoreductase (deaminating) | H(+) + H2O + dioxygen + L-tyrosine zwitterion <=> H(+) + NH4(+) + 3-(4-hydroxyphenyl)pyruvate + hydrogen peroxide | intracellular | 1.4.3.2 | KPN2242_00245 or KPN2242_03805 or KPN2242_09935 or KPN2242_15445 | -
MNXR32524_i: L-tyrosine:2-oxoglutarate aminotransferase | 2-oxoglutarate + L-tyrosine zwitterion <=> 3-(4-hydroxyphenyl)pyruvate + L-glutamate | intracellular | 2.6.1.1, 2.6.1.5, 2.6.1.57, 2.6.1.9 | KPN2242_03805 or KPN2242_15445 or KPN2242_00245 or KPN2242_09935 | -
MNXR18726_i: L-tyrosine:pyruvate aminotransferase | pyruvate + L-tyrosine zwitterion <=> 3-(4-hydroxyphenyl)pyruvate + L-alanine zwitterion | intracellular | 2.6.1.58 | KPN2242_00245 or KPN2242_03805 or KPN2242_09935 or KPN2242_15445 | -
MNXR59271_i: 4-hydroxy-2-oxo-heptandioate succinate semialdehyde-lyase (pyruvate-forming) | 4-oxobutanoate + pyruvate <=> 4-hydroxy-2-ketopimelate | intracellular | 4.1.2.-, 4.1.2.n4 | KPN2242_02050 | -
MNXR59732_i: R04895 | 2-oxohept-3-enedioate + H2O <=> 4-hydroxy-2-ketopimelate | intracellular | 4.2.1.- | KPN2242_02055 | -
MNXR59607_i: R04131 | H2O + 2-Oxohept-3-enedioate <=> 4-hydroxy-2-ketopimelate | intracellular | 4.2.1.- | KPN2242_02055 | -
MNXR41530_i: 5-Carboxymethyl-2-hydroxymuconate delta2,delta4-2-oxo,delta3-isomerase | (3E)-5-oxopent-3-ene-1,2,5-tricarboxylate <=> 5-Carboxy-2-oxohept-3-enedioate | intracellular | 5.3.3.10 | KPN2242_02060 | -
MNXR41531_i: 5-oxopent-3-ene-1,2,5-tricarboxylate carboxy-lyase | H(+) + 5-Carboxy-2-oxohept-3-enedioate <=> CO(2) + 2-oxohept-3-enedioate | intracellular | 4.1.1.68 | KPN2242_02075 or KPN2242_02080 | -
MNXR41433_i: R04134 | 2-oxohept-3-enedioate <=> 2-Oxohept-3-enedioate | intracellular | 5.3.3.- | KPN2242_02075 or KPN2242_02080 | -

Genes: KPN2242_01995, KPN2242_03700, KPN2242_08120, KPN2242_12185, KPN2242_12690, KPN2242_14015, KPN2242_02065, KPN2242_02030, KPN2242_02035, KPN2242_03805, KPN2242_15445, KPN2242_00245, KPN2242_09935, KPN2242_02060, KPN2242_02075, KPN2242_02080, KPN2242_02055, KPN2242_02050, KPN2242_02070, KPN2242_12655, KPN2242_10115